Toluene degradation in Acidimicrobium ferrooxidans (strain DSM 10331 / JCM 15462 / NBRC 103882 / ICP)
Subsystem of Path2Models BMID000000141888, a genome-scale metabolic model of Acidimicrobium ferrooxidans (strain DSM 10331 / JCM 15462 / NBRC 103882 / ICP). It holds 4 reactions and 12 genes.
The model assigns no subsystems; reactions are grouped by the KEGG pathway of their KEGG reaction, so a group may be only a fragment of its pathway. Arrows are two-way because the pipeline did not curate directions.

reaction | equation | compartment | EC | gene rule | PMID
toluene,NADH:oxygen oxidoreductase (1,2-hydroxylating) | H(+) + NADH(2-) + dioxygen + toluene <-> toluene-cis-1,2-dihydrodiol + NAD(+) | intracellular | 1.14.12.11 | Afer_0562 | -
dienelactone hydrolase | H2O + 3-Chloro-2-methyldienelactone <-> H(+) + 3-chloro-2-methyl-maleylacetate | intracellular | 3.1.1.45 | Afer_0185 or Afer_1783 | -
dienelactone hydrolase | H2O + 2-chloro-5-methyl-dienelactone <-> H(+) + 2-chloro-5-methyl-maleylacetate | intracellular | 3.1.1.-, 3.1.1.45 | Afer_0185 or Afer_1783 | -
R05599 | H2O + (E)-2-benzylidenesuccinyl-CoA(5-) <-> 2-carboxymethyl-3-hydroxyphenylpropionyl-CoA | intracellular | 4.2.1.- | MetaCyc_GHMR_97_MONOMER or MetaCyc_GHMR_298_MONOMER or MetaCyc_GHMR_570_MONOMER or MetaCyc_GHMR_597_MONOMER or MetaCyc_GHMR_1048_MONOMER or MetaCyc_GHMR_1403_MONOMER or MetaCyc_GHMR_1404_MONOMER or MetaCyc_GHMR_1526_MONOMER or MetaCyc_GHMR_1821_MONOMER | -

Genes: Afer_0562, Afer_0185, Afer_1783, MetaCyc_GHMR_97_MONOMER, MetaCyc_GHMR_298_MONOMER, MetaCyc_GHMR_570_MONOMER, MetaCyc_GHMR_597_MONOMER, MetaCyc_GHMR_1048_MONOMER, MetaCyc_GHMR_1403_MONOMER, MetaCyc_GHMR_1404_MONOMER, MetaCyc_GHMR_1526_MONOMER, MetaCyc_GHMR_1821_MONOMER